Biotin metabolism in an organism or community that the file does not name
Subsystem of album_for_community (mishakula-group/Dechloromonas_agitata_GSM), a genome-scale metabolic model of an organism or community that the file does not name. It holds 3 reactions and 3 genes.
The model file names no subsystems; reactions are grouped by the subsystem or pathway that their identifiers have in BiGG, VMH, KEGG or MetaCyc, so a group may be only a fragment of its pathway.

reaction | equation | compartment | EC | gene rule | PMID
S-Adenosyl-L-methionine:8-amino-7-oxononanoate aminotransferase | Adenosyl-L-methionine-c + 8-Amino-7-oxononanoate-c ⇌ 7-8-Diaminononanoate-c + Adenosyl-4-methylthio-2-oxobutanoate-c | cytosol | 2.6.1.62 | Malb_2299 | -
7,8-Diaminononanoate:carbon-dioxide cyclo-ligase | ATP-c + CO2-e + 7-8-Diaminononanoate-c → 3 H-e + ADP-c + Phosphate-e + Dethiobiotin-c | cytosol | 6.3.3.3 | Malb_871 | -
6-Carboxyhexanoyl-CoA:L-alanine C-carboxyhexanoyltransferase | H-e + L-Alanine-c + Pimeloyl-CoA-c → CoA-c + CO2-e + 8-Amino-7-oxononanoate-c | cytosol | 2.3.1.47 | Malb_438 | -

Genes: Malb_2299, Malb_871, Malb_438